Path2Models BMID000000140454: Lipopolysaccharide biosynthesis
Organism: Bradyrhizobium japonicum (strain USDA 110)
17 reactions and 21 genes.
The model assigns no subsystems; reactions are grouped by the KEGG pathway of their KEGG reaction, so a group may be only a fragment of its pathway. Arrows are two-way because the pipeline did not curate directions.

1. ATP:D-glycero-beta-D-manno-heptose 7-phosphate 1-phosphotransferase, EC 2.7.1.167
   H(+) + D-glycero-beta-D-manno-heptose 1,7-bisphosphate + ADP <-> D-glycero-beta-D-manno-heptose 7-phosphate + ATP  (intracellular)
   Genes: bll5927

2. R05146, EC 2.3.1.-
   (KDO)2-(lauroyl)-lipid IVA + holo-[acyl-carrier protein] <-> a dodecanoyl-[acp] + (KDO)2-lipid IVA  (intracellular)
   Genes: bll3807 or MetaCyc_GJEJ_3831_MONOMER

3. CMP-3-deoxy-D-manno-oct-2-ulosonate:(KDO)-lipid IVA 3-deoxy-D-manno-oct-2-ulosonate transferase, EC 2.4.99.13
   H(+) + CMP + (KDO)2-lipid IVA <-> (KDO)-lipid IVA + CMP-3-deoxy-D-manno-octulosonate  (intracellular)
   Genes: bll7515 or MetaCyc_GJEJ_7570_MONOMER

4. CTP:3-deoxy-D-manno-octulosonate cytidylyltransferase, EC 2.7.7.38
   H(+) + diphosphate(3-) + CMP-3-deoxy-D-manno-octulosonate <-> CTP(3-) + 3-deoxy-D-manno-octulosonate  (intracellular)
   Genes: bll1422 or MetaCyc_GJEJ_1440_MONOMER

5. 3-Deoxy-D-manno-octulosonate-8-phosphate 8-phosphohydrolase, EC 3.1.3.45
   phosphate + 3-deoxy-D-manno-octulosonate <-> 8-phosphonato-3-deoxy-D-manno-oct-2-ulosonate(3-) + H2O  (intracellular)

6. phosphoenolpyruvate:D-arabinose-5-phosphate C-(1-carboxyvinyl)transferase (phosphate-hydrolysing, 2-carboxy-2-oxoethyl-forming), EC 2.5.1.55, 4.1.2.16
   D-arabinose 5-phosphate + H2O + phosphoenolpyruvate <-> 8-phosphonato-3-deoxy-D-manno-oct-2-ulosonate(3-) + phosphate  (intracellular)
   Genes: bll4800 or MetaCyc_GJEJ_4833_MONOMER

7. CMP-3-deoxy-D-manno-oct-2-ulosonate:lipid IVA 3-deoxy-D-manno-oct-2-ulosonate transferase, EC 2.4.99.12
   H(+) + (KDO)-lipid IVA + CMP <-> lipid IVA(4-) + CMP-3-deoxy-D-manno-octulosonate  (intracellular)
   Genes: bll7515 or MetaCyc_GJEJ_7570_MONOMER

8. ATP:2,3,2',3'-tetrakis(3-hydroxytetradecanoyl)-D-glucosaminyl-beta-D-1,6-glucosaminyl-alpha-phosphate 4-O'-phosphotransferase, EC 2.7.1.130
   H(+) + lipid IVA(4-) + ADP <-> lipid A disaccharide + ATP  (intracellular)
   Genes: bll7514 or MetaCyc_GJEJ_7569_MONOMER

9. UDP-2,3-bis(3-hydroxytetradecanoyl)glucosamine:2,3-bis-(3-hydroxytetradecanoyl)-alpha-D-glucosaminyl-1-phosphate 2,3-bis(3-hydroxytetradecanoyl)-glucosaminyltransferase, EC 2.4.1.182
   H(+) + lipid A disaccharide + UDP <-> UDP-2,3-bis(3-hydroxytetradecanoyl)-D-glucosamine(2-) + lipid X(2-)  (intracellular)
   Genes: bll4847 or MetaCyc_GJEJ_4880_MONOMER

10. UDP-2,3-bis[(3R)-3-hydroxymyristoyl]-alpha-D-glucosamine 2,3-bis[(3R)-3-hydroxymyristoyl]-beta-D-glucosaminyl 1-phosphate phosphohydrolase, EC 3.6.1.54
   2 H(+) + lipid X(2-) + UMP(2-) <-> UDP-2,3-bis(3-hydroxytetradecanoyl)-D-glucosamine(2-) + H2O  (intracellular)

11. (3R)-3-hydroxymyristoyl-[acyl-carrier protein]:UDP-3-O-[(3R)-3-hydroxymyristoyl]-alpha-D-glucosamine N-acetyltransferase, EC 2.3.1.191
   UDP-2,3-bis(3-hydroxytetradecanoyl)-D-glucosamine(2-) + holo-[acyl-carrier protein] <-> (3R)-3-Hydroxytetradecanoyl-[acyl-carrier protein] + UDP-3-O-[(3R)-3-hydroxytetradecanoyl]-D-glucosamine(1-)  (intracellular)
   Genes: bll4852

12. (R)-3-Hydroxytetradecanoly-[acyl-carrier-protein]:UDP-N-acetyl-glucosamine 3-O-(3-hydroxytetradecanoyl)transferase, EC 2.3.1.129
   UDP-3-O-[(3R)-3-hydroxytetradecanoyl]-N-acetyl-alpha-D-glucosamine + holo-[acyl-carrier protein] <-> (3R)-3-Hydroxytetradecanoyl-[acyl-carrier protein] + UDP-N-acetyl-alpha-D-glucosamine(2-)  (intracellular)
   Genes: bll4849

13. UDP-3-O-[(3R)-3-hydroxymyristoyl]-N-acetylglucosamine amidohydrolase, EC 3.5.1.108
   H2O + UDP-3-O-[(3R)-3-hydroxytetradecanoyl]-N-acetyl-alpha-D-glucosamine <-> UDP-3-O-[(3R)-3-hydroxytetradecanoyl]-D-glucosamine(1-) + acetate  (intracellular)
   Genes: bll6595 or MetaCyc_GJEJ_6645_MONOMER

14. ATP:D-glycero-alpha-D-manno-heptose 7-phosphate 1-phosphotransferase, EC 2.7.1.168
   H(+) + D-glycero-alpha-D-manno-heptose 1,7-bisphosphate + ADP <-> ATP + D-glycero-alpha-D-manno-heptose 7-phosphate  (intracellular)
   Genes: blr5970

15. D-glycero-beta-D-manno-heptose 1,7-bisphosphate 7-phosphohydrolase, EC 3.1.3.82
   D-glycero-beta-D-manno-heptose 1,7-bisphosphate + H2O <-> D-glycero-beta-D-manno-heptose 1-phosphate + phosphate  (intracellular)

16. ATP:D-glycero-beta-D-manno-heptose 1-phosphate adenylyltransferase, EC 2.7.7.70
   H(+) + D-glycero-beta-D-manno-heptose 1-phosphate + ATP <-> diphosphate(3-) + ADP-D-glycero-D-manno-heptose(2-)  (intracellular)
   Genes: bll5927 or MetaCyc_GJEJ_5974_MONOMER

17. ADP-D-glycero-D-manno-heptose 6-epimerase, EC 5.1.3.20
   ADP-D-glycero-D-manno-heptose(2-) <-> ADP-L-glycero-beta-D-manno-heptose  (intracellular)
   Genes: bll5928 or MetaCyc_GJEJ_5975_MONOMER